Terpenoid backbone biosynthesis - Campylobacter jejuni subsp. jejuni MTVDSCj20
KEGG pathway cjv00900
Organism: Campylobacter jejuni subsp. jejuni MTVDSCj20 (Prokaryotes > Bacteria > Campylobacterota > Campylobacter)
Derived from the reference map by orthology, which does not show that the pathway is active here.
Class: Metabolism > Metabolism of terpenoids and polyketides

[C5 isoprenoid biosynthesis, non-mevalonate pathway (module M00096, partly present)]
1) D-Glyceraldehyde 3-phosphate + Pyruvate <=> 1-Deoxy-D-xylulose 5-phosphate. Pyruvate + D-Glyceraldehyde 3-phosphate <=> 1-Deoxy-D-xylulose 5-phosphate + CO2 (R05636, EC 2.2.1.7). Catalysed by 1-deoxy-D-xylulose-5-phosphate synthase: dxs (MTVDSCj20_0293).
2) 1-Deoxy-D-xylulose 5-phosphate => 2-C-Methyl-D-erythritol 4-phosphate. 2-C-Methyl-D-erythritol 4-phosphate + NADP+ <=> 1-Deoxy-D-xylulose 5-phosphate + NADPH + H+ (R05688, EC 1.1.1.267). Catalysed by 1-deoxy-D-xylulose-5-phosphate reductoisomerase: dxr (MTVDSCj20_1324).
3) 2-C-Methyl-D-erythritol 4-phosphate => 4-(Cytidine 5'-diphospho)-2-C-methyl-D-erythritol. 2-C-Methyl-D-erythritol 4-phosphate + CTP <=> 4-(Cytidine 5'-diphospho)-2-C-methyl-D-erythritol + Diphosphate (R05633, EC 2.7.7.60). Catalysed by 2-C-methyl-D-erythritol 4-phosphate cytidylyltransferase / 2-C-methyl-D-erythritol 2,4-cyclodiphosphate synthase: ispDF (MTVDSCj20_1564).
4) 4-(Cytidine 5'-diphospho)-2-C-methyl-D-erythritol => 2-Phospho-4-(cytidine 5'-diphospho)-2-C-methyl-D-erythritol. 4-(Cytidine 5'-diphospho)-2-C-methyl-D-erythritol + ATP <=> 2-Phospho-4-(cytidine 5'-diphospho)-2-C-methyl-D-erythritol + ADP (R05634, EC 2.7.1.148). Catalysed by 4-diphosphocytidyl-2-C-methyl-D-erythritol kinase: ispE (MTVDSCj20_1108).
5) 2-Phospho-4-(cytidine 5'-diphospho)-2-C-methyl-D-erythritol => 2-C-Methyl-D-erythritol 2,4-cyclodiphosphate. 2-Phospho-4-(cytidine 5'-diphospho)-2-C-methyl-D-erythritol <=> 2-C-Methyl-D-erythritol 2,4-cyclodiphosphate + CMP (R05637, EC 4.6.1.12). Catalysed by 2-C-methyl-D-erythritol 4-phosphate cytidylyltransferase / 2-C-methyl-D-erythritol 2,4-cyclodiphosphate synthase: ispDF.
6) 2-C-Methyl-D-erythritol 2,4-cyclodiphosphate => 1-Hydroxy-2-methyl-2-butenyl 4-diphosphate. 2-C-Methyl-D-erythritol 2,4-cyclodiphosphate + 2 Reduced ferredoxin <=> 1-Hydroxy-2-methyl-2-butenyl 4-diphosphate + H2O + 2 Oxidized ferredoxin (R08689, EC 1.17.7.1). Catalysed by (E)-4-hydroxy-3-methylbut-2-enyl-diphosphate synthase: ispG (MTVDSCj20_0709). Alternatively: 1-Hydroxy-2-methyl-2-butenyl 4-diphosphate + H2O + Oxidized flavodoxin <=> 2-C-Methyl-D-erythritol 2,4-cyclodiphosphate + Reduced flavodoxin (R10859, EC 1.17.7.3). Catalysed by (E)-4-hydroxy-3-methylbut-2-enyl-diphosphate synthase: ispG.
7) 1-Hydroxy-2-methyl-2-butenyl 4-diphosphate => Isopentenyl diphosphate. 1-Hydroxy-2-methyl-2-butenyl 4-diphosphate + 2 Reduced ferredoxin + 2 H+ <=> Isopentenyl diphosphate + 2 Oxidized ferredoxin + H2O (R05884, EC 1.17.7.4). Catalysed by 4-hydroxy-3-methylbut-2-en-1-yl diphosphate reductase: ispH (MTVDSCj20_0891).
8) Isopentenyl diphosphate <=> Dimethylallyl diphosphate. Reaction R01123. No gene is listed for this step.

[C10-C20 isoprenoid biosynthesis, bacteria (module M00364, partly present)]
1) Dimethylallyl diphosphate + Isopentenyl diphosphate => Geranyl diphosphate. Dimethylallyl diphosphate + Isopentenyl diphosphate <=> Diphosphate + Geranyl diphosphate (R01658, EC 2.5.1.1). Catalysed by geranylgeranyl diphosphate synthase, type II: ispA (MTVDSCj20_1605).
2) Geranyl diphosphate + Isopentenyl diphosphate => trans,trans-Farnesyl diphosphate. Geranyl diphosphate + Isopentenyl diphosphate <=> Diphosphate + trans,trans-Farnesyl diphosphate (R02003, EC 2.5.1.10). Catalysed by geranylgeranyl diphosphate synthase, type II: ispA.
3) trans,trans-Farnesyl diphosphate + Isopentenyl diphosphate => Geranylgeranyl diphosphate. trans,trans-Farnesyl diphosphate + Isopentenyl diphosphate <=> Diphosphate + Geranylgeranyl diphosphate (R02061, EC 2.5.1.29). Catalysed by geranylgeranyl diphosphate synthase, type II: ispA.

[Further reactions]
* trans-Anhydromevalonate 5-phosphate => Isopentenyl phosphate. trans-Anhydromevalonate 5-phosphate <=> Isopentenyl phosphate + CO2 (R12895, EC 4.1.1.126). Catalysed by flavin prenyltransferase: ubiX (MTVDSCj20_0777).
* 1-Hydroxy-2-methyl-2-butenyl 4-diphosphate => Dimethylallyl diphosphate. Dimethylallyl diphosphate + 2 Oxidized ferredoxin + H2O <=> 1-Hydroxy-2-methyl-2-butenyl 4-diphosphate + 2 Reduced ferredoxin + 2 H+ (R08210, EC 1.17.7.4). Catalysed by 4-hydroxy-3-methylbut-2-en-1-yl diphosphate reductase: ispH.
* trans,trans-Farnesyl diphosphate => di-trans,poly-cis-Undecaprenyl diphosphate. trans,trans-Farnesyl diphosphate + 8 Isopentenyl diphosphate <=> di-trans,poly-cis-Undecaprenyl diphosphate + 8 Diphosphate (R06447, EC 2.5.1.31). Catalysed by undecaprenyl diphosphate synthase: uppS (MTVDSCj20_0829).
* trans,trans-Farnesyl diphosphate => all-trans-Octaprenyl diphosphate. trans,trans-Farnesyl diphosphate + 5 Isopentenyl diphosphate <=> all-trans-Octaprenyl diphosphate + 5 Diphosphate (R09248, EC 2.5.1.90). Catalysed by octaprenyl-diphosphate synthase: ispB (MTVDSCj20_0558).
